Model Exported from COBRA Toolbox (pwendering/COMMIT): Reactions with no subsystem (part 5 of 8)
Organism: an organism or community that the file does not name
1549 reactions and 874 genes.

756. MNXR138955_c
   4 H+ + O2 + 4 Ferrocytochrome C <-> 2 H2O + 4 Ferricytochrome c C42H52FeN8O6S2  (cytosol)
   Genes: Soil535|Soil535.peg.1374 or Soil535|Soil535.peg.1375 or Soil535|Soil535.peg.1382

757. MNXR140037_c
   4 H+ + O2 + 8 Ferrocytochrome C -> 2 H2O + 4 Cytochromes-C-Oxidized  (cytosol)
   Genes: Soil535|Soil535.peg.1375 or Soil535|Soil535.peg.1374 or Soil535|Soil535.peg.1382

758. MNXR104317_c
   seleno-L-homocysteine + L-Serine <-> H2O + L-selenocystathionine  (cytosol)
   Genes: Soil535|Soil535.peg.2205

759. MNXR95265_c
   O Acetyl L homoserine + L-selenocysteine <-> Acetate + L-selenocystathionine  (cytosol)
   Genes: Soil535|Soil535.peg.2206

760. MNXR104634_c
   L-selenocysteine + O-Succinyl-L-homoserine <-> Succinate + L-selenocystathionine  (cytosol)
   Genes: Soil535|Soil535.peg.2206

761. MNXR95637_c
   L-Cysteine + O Acetyl L homoserine <-> Acetate + L-Cystathionine  (cytosol)
   Genes: Soil535|Soil535.peg.2206

762. MNXR107949_c
   3-Mercaptolactate + Nicotinamide adenine dinucleotide <-> H+ + Nicotinamide adenine dinucleotide - reduced + 3-mercaptopyruvate  (cytosol)
   Genes: Soil535|Soil535.peg.2776

763. MNXR95923_c
   4-(methylsulfanyl)-2-oxobutanoate + 2 L-Glutamate <-> 2-Oxoglutarate + L-Methionine  (cytosol)
   Genes: Soil535|Soil535.peg.2114

764. MNXR100289_c
   H+ + Nicotinamide adenine dinucleotide - reduced + 2-Oxoglutarate + L-Glutamine -> Nicotinamide adenine dinucleotide + 4 L-Glutamate  (cytosol)
   Genes: Soil535|Soil535.peg.1561

765. R12214_c
   2-Oxoglutarate + cadaverine <-> 5-aminopentanal + 2 L-Glutamate  (cytosol)
   Genes: Soil535|Soil535.peg.459 or Soil535|Soil535.peg.1212 or Soil535|Soil535.peg.2090

766. R12215_c
   H2O + 5-aminopentanal + Nicotinamide adenine dinucleotide <-> H+ + Nicotinamide adenine dinucleotide - reduced + 5-Aminopentanoate  (cytosol)
   Genes: Soil535|Soil535.peg.999

767. MNXR100245_c
   2 H+ + 2-Oxoglutarate + L-Glutamine + 4 Reducedferredoxin -> 4 L-Glutamate + 4 Oxidizedferredoxin  (cytosol)
   Genes: Soil535|Soil535.peg.1562

768. MNXR95655_c
   Coenzyme A + 2-Oxoglutarate + Nicotinamide adenine dinucleotide -> Nicotinamide adenine dinucleotide - reduced + CO2 + Succinyl-CoA  (cytosol)
   Genes: Soil535|Soil535.peg.954 or Soil535|Soil535.peg.1359

769. MNXR104542_c
   H+ + Nicotinamide adenine dinucleotide phosphate - reduced + Succinyl-CoA <-> Coenzyme A + Succinic semialdehyde + Nicotinamide adenine dinucleotide phosphate  (cytosol)
   Genes: Soil535|Soil535.peg.2092

770. MNXR95695_c
   H+ + Glycine + Succinyl-CoA -> Coenzyme A + CO2 + 5-Amino-4-oxopentanoate  (cytosol)
   Genes: Soil535|Soil535.peg.338

771. MNXR107488_c
   itaconate + Succinyl-CoA -> itaconyl-CoA + Succinate  (cytosol)
   Genes: Soil535|Soil535.peg.2135

772. MNXR100884_c
   Coenzyme A + itaconate + ATP <-> itaconyl-CoA + ADP + Phosphate  (cytosol)
   Genes: Soil535|Soil535.peg.2790 or Soil535|Soil535.peg.2789

773. MNXR115983_c
   D-threo-isocitrate + Nicotinamide adenine dinucleotide phosphate <-> CO2 + 2-Oxoglutarate + Nicotinamide adenine dinucleotide phosphate - reduced  (cytosol)
   Genes: Soil535|Soil535.peg.2808

774. R11768_c
   H2O + 2 5 Dioxopentanoate + Nicotinamide adenine dinucleotide <-> H+ + Nicotinamide adenine dinucleotide - reduced + 2-Oxoglutarate  (cytosol)
   Genes: Soil535|Soil535.peg.1802 or Soil535|Soil535.peg.778 or Soil535|Soil535.peg.27 or Soil535|Soil535.peg.999 or Soil535|Soil535.peg.1054 or Soil535|Soil535.peg.1091 or Soil535|Soil535.peg.3320 or Soil535|Soil535.peg.2092 or Soil535|Soil535.peg.1072 or Soil535|Soil535.peg.1247 or Soil535|Soil535.peg.2017 or Soil535|Soil535.peg.2147

775. MNXR139268_c
   10-Formyltetrahydrofolate + N1-(5-Phospho-D-ribosyl)glycinamide <-> H+ + N2-Formyl-N1-(5-phospho-D-ribosyl)glycinamide + Tetrahydrofolate  (cytosol)
   Genes: Soil535|Soil535.peg.2796

776. MNXR139278_c
   H2O + ATP + L-Glutamine + N2-Formyl-N1-(5-phospho-D-ribosyl)glycinamide -> H+ + 2-(formamido)-N1-(5-phospho-beta-D-ribosyl)acetamidine + ADP + 2 L-Glutamate + Phosphate  (cytosol)
   Genes: Soil535|Soil535.peg.1942 or Soil535|Soil535.peg.1952

777. MNXR139261_c
   ATP + 2-(formamido)-N1-(5-phospho-beta-D-ribosyl)acetamidine -> H+ + AIR + ADP + Phosphate  (cytosol)
   Genes: Soil535|Soil535.peg.1908

778. MNXR142211_c
   S Aminomethyldihydrolipoylprotein CH6NS2X + Tetrahydrofolate -> Ammonium + 5 10 Methylenetetrahydrofolate + Dihydrolipolprotein H2S2X  (cytosol)
   Genes: Soil535|Soil535.peg.1222 or (Soil535|Soil535.peg.2688 and Soil535|Soil535.peg.2689)

779. MNXR141868_c
   5-Methyltetrahydrofolate + Nicotinamide adenine dinucleotide phosphate <-> H+ + Nicotinamide adenine dinucleotide phosphate - reduced + 5 10 Methylenetetrahydrofolate  (cytosol)
   Genes: Soil535|Soil535.peg.1182 or Soil535|Soil535.peg.1253

780. MNXR142121_c
   5-Methyltetrahydrofolate + Nicotinamide adenine dinucleotide <-> H+ + Nicotinamide adenine dinucleotide - reduced + 5 10 Methylenetetrahydrofolate  (cytosol)
   Genes: Soil535|Soil535.peg.1253 or Soil535|Soil535.peg.1182

781. MNXR141870_c
   H2O + 3-Methyl-2-oxobutanoate + 5 10 Methylenetetrahydrofolate <-> 2-Dehydropantoate + Tetrahydrofolate  (cytosol)
   Genes: Soil535|Soil535.peg.1350

782. MNXR140084_c
   L-Serine + Tetrahydrofolate <-> H2O + Glycine + METHYLENE-THF-GLU-N  (cytosol)
   Genes: Soil535|Soil535.peg.2842

783. MNXR140064_c
   Glycine + Nicotinamide adenine dinucleotide + Tetrahydrofolate <-> Nicotinamide adenine dinucleotide - reduced + CO2 + 2 Ammonium + METHYLENE-THF-GLU-N  (cytosol)
   Genes: Soil535|Soil535.peg.2688 or Soil535|Soil535.peg.2689 or Soil535|Soil535.peg.2690

784. MNXR139957_c
   H2O + 3-Methyl-2-oxobutanoate + METHYLENE-THF-GLU-N <-> 2-Dehydropantoate + Tetrahydrofolate  (cytosol)
   Genes: Soil535|Soil535.peg.1350

785. MNXR140055_c
   H2O + Nicotinamide adenine dinucleotide phosphate + FORMYL-THF-GLU-N <-> H+ + CO2 + Nicotinamide adenine dinucleotide phosphate - reduced + Tetrahydrofolate  (cytosol)
   Genes: Soil535|Soil535.peg.1055

786. MNXR140065_c
   Tetrahydrofolate + AMINOMETHYLDIHYDROLIPOYL-GCVH <-> 2 Ammonium + DIHYDROLIPOYL-GCVH + METHYLENE-THF-GLU-N  (cytosol)
   Genes: Soil535|Soil535.peg.2688

787. MNXR122405_c
   Nicotinamide adenine dinucleotide + DIHYDROLIPOYL-GCVH <-> H+ + Nicotinamide adenine dinucleotide - reduced + a [glycine-cleavage complex H protein] N6-lipoyl-L-lysine  (cytosol)
   Genes: Soil535|Soil535.peg.954

788. MNXR115908_c
   H+ + Glycine + a [glycine-cleavage complex H protein] N6-lipoyl-L-lysine <-> CO2 + AMINOMETHYLDIHYDROLIPOYL-GCVH  (cytosol)
   Genes: Soil535|Soil535.peg.2690

789. MNXR97779_c
   H+ + Nicotinamide adenine dinucleotide phosphate - reduced + 2-Dehydropantoate -> Nicotinamide adenine dinucleotide phosphate + (R)-Pantoate  (cytosol)
   Genes: Soil535|Soil535.peg.1045 or Soil535|Soil535.peg.4250

790. MNXR141943_c
   Nicotinamide adenine dinucleotide phosphate + Pantoate <-> H+ + Nicotinamide adenine dinucleotide phosphate - reduced + 2-Dehydropantoate  (cytosol)
   Genes: Soil535|Soil535.peg.4250 or Soil535|Soil535.peg.2161 or Soil535|Soil535.peg.1045

791. MNXR103139_c
   Glycine + ATP + 5-Phospho-beta-D-ribosylamine -> H+ + N1-(5-Phospho-D-ribosyl)glycinamide + ADP + Phosphate  (cytosol)
   Genes: Soil535|Soil535.peg.1926

792. MNXR137145_c
   H2O + gly asn L <-> L-Asparagine + Glycine  (cytosol)
   Genes: Soil535|Soil535.peg.3644 or Soil535|Soil535.peg.1348 or Soil535|Soil535.peg.3118 or Soil535|Soil535.peg.1361 or Soil535|Soil535.peg.3718 or Soil535|Soil535.peg.3723

793. MNXR114220_c
   Glyoxylate + (S)-ureidoglycine <-> N-carbamoyl-2-oxoglycine + Glycine  (cytosol)
   Genes: Soil535|Soil535.peg.3022

794. MNXR102236_c
   N-carbamoyl-2-oxoglycine + Phosphate -> Carbamoyl phosphate + oxamate  (cytosol)
   Genes: Soil535|Soil535.peg.1811 or Soil535|Soil535.peg.3684

795. MNXR140056_c
   H2O + FORMYL-THF-GLU-N -> H+ + Formate + Tetrahydrofolate  (cytosol)
   Genes: Soil535|Soil535.peg.1055 or Soil535|Soil535.peg.1254 or Soil535|Soil535.peg.2823

796. MNXR101752_c
   2 H+ + 5,10-Methylenetetrahydrofolate + Nicotinamide adenine dinucleotide phosphate - reduced -> 5-Methyltetrahydrofolate + Nicotinamide adenine dinucleotide phosphate  (cytosol)
   Genes: Soil535|Soil535.peg.1182

797. MNXR139017_c
   H2O + 10-Formyltetrahydrofolate -> H+ + Formate + Tetrahydrofolate  (cytosol)
   Genes: Soil535|Soil535.peg.2823 or Soil535|Soil535.peg.1254

798. MNXR100325_c
   H+ + Nicotinamide adenine dinucleotide - reduced + Hydroxypyruvate -> (R)-Glycerate + Nicotinamide adenine dinucleotide  (cytosol)
   Genes: Soil535|Soil535.peg.2731

799. MNXR100336_c
   H+ + Hydroxypyruvate + Nicotinamide adenine dinucleotide phosphate - reduced -> (R)-Glycerate + Nicotinamide adenine dinucleotide phosphate  (cytosol)
   Genes: Soil535|Soil535.peg.2731

800. MNXR106681_c
   (-)-Ureidoglycolate -> Urea + Glyoxylate  (cytosol)
   Genes: Soil535|Soil535.peg.3446 or Soil535|Soil535.peg.1079

801. MNXR107497_c
   2 H+ + H2O + Allantoate -> CO2 + 2 Ammonium + (S)-ureidoglycine  (cytosol)
   Genes: Soil535|Soil535.peg.3023

802. MNXR109676_c
   H2O + (S)-ureidoglycine -> 2 Ammonium + (-)-Ureidoglycolate  (cytosol)
   Genes: Soil535|Soil535.peg.4097

803. MNXR105144_c
   H2O + O2 + Urate -> 5 Hydroxyisourate + Hydrogen peroxide  (cytosol)
   Genes: Soil535|Soil535.peg.4095

804. MNXR110012_c
   5 Hydroxyisourate + H2O -> H+ + R Allantoin + CO2  (cytosol)

805. MNXR108531_c
   (S)-(+)-allantoin <-> R Allantoin  (cytosol)
   Genes: Soil535|Soil535.peg.1034

806. MNXR134600_c
   5 Hydroxyisourate + H2O -> H+ + CO2 + Allantoin  (cytosol)

807. MNXR100652_c
   5 Hydroxyisourate + H2O -> H+ + 5 Hydroxy 2 oxo 4 ureido 2 5 dihydro 1H imidazole 5 carboxylate  (cytosol)
   Genes: Soil535|Soil535.peg.3027

808. MNXR110387_c
   5 Hydroxy 2 oxo 4 ureido 2 5 dihydro 1H imidazole 5 carboxylate -> R Allantoin + CO2  (cytosol)

809. MNXR110386_c
   H+ + 5 Hydroxy 2 oxo 4 ureido 2 5 dihydro 1H imidazole 5 carboxylate -> CO2 + (S)-(+)-allantoin  (cytosol)
   Genes: Soil535|Soil535.peg.3026

810. MNXR107498_c
   H2O + (S)-(+)-allantoin -> H+ + Allantoate  (cytosol)
   Genes: Soil535|Soil535.peg.3030 or Soil535|Soil535.peg.4096

811. MNXR112934_c
   H+ + Nicotinamide adenine dinucleotide - reduced + O2 + Urate -> 5 Hydroxyisourate + H2O + Nicotinamide adenine dinucleotide  (cytosol)
   Genes: Soil535|Soil535.peg.3937

812. MNXR138922_c
   Xanthine + 5-Phospho-alpha-D-ribose 1-diphosphate -> Diphosphate + Xanthosine 5'-phosphate  (cytosol)
   Genes: Soil535|Soil535.peg.942

813. MNXR138485_c
   Ammonium + ATP + Xanthosine 5'-phosphate -> 2 H+ + Diphosphate + GMP + AMP  (cytosol)
   Genes: Soil535|Soil535.peg.674

814. MNXR100144_c
   GMP + ATP <-> GDP + ADP  (cytosol)
   Genes: Soil535|Soil535.peg.1581

815. MNXR100381_c
   GMP + H2O -> Guanosine + Phosphate  (cytosol)
   Genes: Soil535|Soil535.peg.2389

816. MNXR100392_c
   H2O + Guanosine -> D-Ribose + Guanine  (cytosol)
   Genes: Soil535|Soil535.peg.492

817. MNXR103431_c
   D-Ribose + ATP -> H+ + Alpha-D-Ribose 5-phosphate + ADP  (cytosol)
   Genes: Soil535|Soil535.peg.2005

818. MNXR103215_c
   Alpha-D-Ribose 5-phosphate + ATP <-> H+ + AMP + 5-Phospho-alpha-D-ribose 1-diphosphate  (cytosol)
   Genes: Soil535|Soil535.peg.2589

819. MNXR96132_c
   ATP + 5-Phospho-alpha-D-ribose 1-diphosphate -> Diphosphate + 1-(5-Phosphoribosyl)-ATP  (cytosol)
   Genes: Soil535|Soil535.peg.1572

820. MNXR103155_c
   1-(5-Phosphoribosyl)-ATP + H2O -> H+ + Diphosphate + 1-(5-Phosphoribosyl)-AMP  (cytosol)
   Genes: Soil535|Soil535.peg.1570 or Soil535|Soil535.peg.1573

821. MNXR103154_c
   1-(5-Phosphoribosyl)-AMP + H2O -> 1-(5-Phosphoribosyl)-5-[(5-phosphoribosylamino)methylideneamino]imidazole-4-carboxamide  (cytosol)
   Genes: Soil535|Soil535.peg.1570

822. MNXR103169_c
   1-(5-Phosphoribosyl)-5-[(5-phosphoribosylamino)methylideneamino]imidazole-4-carboxamide -> 5-[(5-phospho-1-deoxyribulos-1-ylamino)methylideneamino]-1-(5-phosphoribosyl)imidazole-4-carboxamide  (cytosol)
   Genes: Soil535|Soil535.peg.1190

823. MNXR100811_c
   5-[(5-phospho-1-deoxyribulos-1-ylamino)methylideneamino]-1-(5-phosphoribosyl)imidazole-4-carboxamide + L-Glutamine -> H+ + D-erythro-1-(Imidazol-4-yl)glycerol 3-phosphate + 5-Amino-1-(5-Phospho-D-ribosyl)imidazole-4-carboxamide + L-Glutamate  (cytosol)
   Genes: Soil535|Soil535.peg.1571

824. MNXR100813_c
   D-erythro-1-(Imidazol-4-yl)glycerol 3-phosphate -> 3-(Imidazol-4-yl)-2-oxopropyl phosphate + H2O  (cytosol)
   Genes: Soil535|Soil535.peg.1188

825. MNXR100287_c
   H2O + L-Glutamine + 5-Phospho-alpha-D-ribose 1-diphosphate -> Diphosphate + L-Glutamate + 5-Phospho-beta-D-ribosylamine  (cytosol)
   Genes: Soil535|Soil535.peg.1189 or Soil535|Soil535.peg.1921

826. MNXR100409_c
   Guanine + 5-Phospho-alpha-D-ribose 1-diphosphate -> Diphosphate + GMP  (cytosol)
   Genes: Soil535|Soil535.peg.2970 or Soil535|Soil535.peg.942

827. MNXR100382_c
   2 H+ + GMP + Nicotinamide adenine dinucleotide phosphate - reduced -> IMP + 2 Ammonium + Nicotinamide adenine dinucleotide phosphate  (cytosol)
   Genes: Soil535|Soil535.peg.2764 or Soil535|Soil535.peg.924

828. MNXR95495_c
   IMP + L-Aspartate + GTP -> 2 H+ + GDP + N6-(1,2-Dicarboxyethyl)-AMP + Phosphate  (cytosol)
   Genes: Soil535|Soil535.peg.1986

829. MNXR138530_c
   IMP + H2O + Nicotinamide adenine dinucleotide -> H+ + Nicotinamide adenine dinucleotide - reduced + Xanthosine 5'-phosphate  (cytosol)
   Genes: Soil535|Soil535.peg.2767 or (Soil535|Soil535.peg.2764 and Soil535|Soil535.peg.2767 and Soil535|Soil535.peg.924)

830. MNXR138486_c
   H2O + ATP + L-Glutamine + Xanthosine 5'-phosphate -> 2 H+ + Diphosphate + GMP + AMP + L-Glutamate  (cytosol)
   Genes: Soil535|Soil535.peg.2773 or Soil535|Soil535.peg.3044 or Soil535|Soil535.peg.674

831. MNXR140004_c
   IMP + L-Aspartate + GTP -> 2 H+ + GDP + Phosphate + Adenylosuccinate  (cytosol)
   Genes: Soil535|Soil535.peg.1986

832. MNXR140008_c
   Adenylosuccinate -> AMP + Fumarate  (cytosol)
   Genes: Soil535|Soil535.peg.124

833. MNXR99639_c
   2-Demethylmenaquinol 8 + Fumarate -> 2-Demethylmenaquinone 8 + Succinate  (cytosol)
   Genes: (Soil535|Soil535.peg.820 and Soil535|Soil535.peg.821 and Soil535|Soil535.peg.822) or (Soil535|Soil535.peg.2238 and Soil535|Soil535.peg.820 and Soil535|Soil535.peg.821 and Soil535|Soil535.peg.822) or (Soil535|Soil535.peg.819 and Soil535|Soil535.peg.820 and Soil535|Soil535.peg.821 and Soil535|Soil535.peg.822)

834. MNXR95823_c
   S-Adenosyl-L-methionine + 2-Demethylmenaquinone 8 -> H+ + S-Adenosyl-L-homocysteine + Menaquinone 8  (cytosol)
   Genes: Soil535|Soil535.peg.4183

835. MNXR96092_c
   L-Aspartate + Menaquinone 8 -> H+ + Menaquinol 8 + Iminoaspartate  (cytosol)
   Genes: Soil535|Soil535.peg.2682

836. MNXR103400_c
   Iminoaspartate + Dihydroxyacetone phosphate -> 2 H2O + Quinolinate + Phosphate  (cytosol)
   Genes: Soil535|Soil535.peg.2683

837. MNXR101980_c
   2 H+ + Quinolinate + 5-Phospho-alpha-D-ribose 1-diphosphate -> Diphosphate + CO2 + Nicotinate D-ribonucleotide  (cytosol)
   Genes: Soil535|Soil535.peg.2681

838. MNXR102027_c
   Nicotinate D-ribonucleotide + H2O -> Nicotinate D ribonucleoside + Phosphate  (cytosol)
   Genes: Soil535|Soil535.peg.2389

839. MNXR102011_c
   Nicotinate D ribonucleoside + Phosphate <-> H+ + Nicotinate + Alpha-D-Ribose 1-phosphate  (cytosol)
   Genes: Soil535|Soil535.peg.836

840. MNXR101910_c
   H+ + Nicotinate + 5-Phospho-alpha-D-ribose 1-diphosphate -> Diphosphate + Nicotinate D-ribonucleotide  (cytosol)
   Genes: Soil535|Soil535.peg.3953

841. MNXR101978_c
   H+ + Nicotinate D-ribonucleotide + ATP -> Diphosphate + Deamino-NAD+  (cytosol)
   Genes: Soil535|Soil535.peg.1500

842. MNXR101897_c
   Ammonium + ATP + Deamino-NAD+ -> H+ + Diphosphate + AMP + Nicotinamide adenine dinucleotide  (cytosol)
   Genes: Soil535|Soil535.peg.3702

843. MNXR97678_c
   H2O + ATP + Deamino-NAD+ + L-Glutamine -> H+ + Diphosphate + AMP + Nicotinamide adenine dinucleotide + 2 L-Glutamate  (cytosol)
   Genes: Soil535|Soil535.peg.3702

844. MNXR97624_c
   H2O + Deamino-NAD+ <-> AMP + Nicotinate D-ribonucleotide  (cytosol)
   Genes: Soil535|Soil535.peg.2745

845. MNXR101909_c
   H2O + Nicotinate + ATP + 5-Phospho-alpha-D-ribose 1-diphosphate -> Diphosphate + Nicotinate D-ribonucleotide + ADP + Phosphate  (cytosol)
   Genes: Soil535|Soil535.peg.3953

846. MNXR103343_c
   Adenosine + Phosphate <-> Adenine + Alpha-D-Ribose 1-phosphate  (cytosol)
   Genes: Soil535|Soil535.peg.836

847. MNXR95482_c
   Adenine + 5-Phospho-alpha-D-ribose 1-diphosphate -> Diphosphate + AMP  (cytosol)
   Genes: Soil535|Soil535.peg.2970

848. MNXR95443_c
   H+ + Adenine + H2O -> 2 Ammonium + Hypoxanthine  (cytosol)
   Genes: Soil535|Soil535.peg.3017

849. MNXR100752_c
   Hypoxanthine + 5-Phospho-alpha-D-ribose 1-diphosphate -> Diphosphate + IMP  (cytosol)
   Genes: Soil535|Soil535.peg.2970 or Soil535|Soil535.peg.942

850. MNXR102030_c
   IMP + H2O -> Inosine + Phosphate  (cytosol)
   Genes: Soil535|Soil535.peg.2389

851. MNXR100844_c
   H2O + Inosine -> Hypoxanthine + D-Ribose  (cytosol)
   Genes: Soil535|Soil535.peg.492 or Soil535|Soil535.peg.493

852. MNXR103347_c
   Inosine + Phosphate <-> Hypoxanthine + Alpha-D-Ribose 1-phosphate  (cytosol)
   Genes: Soil535|Soil535.peg.836

853. MNXR105229_c
   H2O + Hypoxanthine + O2 <-> Xanthine + Hydrogen peroxide  (cytosol)
   Genes: Soil535|Soil535.peg.4101

854. MNXR105228_c
   Xanthine + H2O + O2 -> Hydrogen peroxide + Urate  (cytosol)
   Genes: Soil535|Soil535.peg.4101

855. MNXR105243_c
   Xanthine + 5-Phospho-alpha-D-ribose 1-diphosphate -> Diphosphate + XMP  (cytosol)
   Genes: Soil535|Soil535.peg.2970

856. MNXR102029_c
   H2O + XMP -> Xanthosine + Phosphate  (cytosol)
   Genes: Soil535|Soil535.peg.2389

857. MNXR105245_c
   H2O + Xanthosine -> Xanthine + D-Ribose  (cytosol)
   Genes: Soil535|Soil535.peg.492 or Soil535|Soil535.peg.493

858. MNXR106804_c
   D-Ribose + ATP <-> H+ + ADP + ribose 5 phosphate  (cytosol)
   Genes: Soil535|Soil535.peg.2005

859. MNXR106809_c
   ribose 5 phosphate <-> D-Ribulose 5-phosphate  (cytosol)
   Genes: Soil535|Soil535.peg.561 or Soil535|Soil535.peg.543 or Soil535|Soil535.peg.3726

860. MNXR104083_c
   D-Ribulose 5-phosphate <-> D-Xylulose 5-phosphate  (cytosol)
   Genes: Soil535|Soil535.peg.1574

861. MNXR103434_c
   L-Ribulose 5-phosphate <-> D-Xylulose 5-phosphate  (cytosol)
   Genes: Soil535|Soil535.peg.2218

862. MNXR104868_c
   Alpha-D-Ribose 5-phosphate + D-Xylulose 5-phosphate <-> Sedoheptulose 7-phosphate + Glyceraldehyde 3-phosphate  (cytosol)
   Genes: Soil535|Soil535.peg.1531

863. MNXR138846_c
   Sedoheptulose 7-phosphate + Glyceraldehyde 3-phosphate <-> D-Erythrose 4-phosphate + D-Fructose 6-phosphate  (cytosol)
   Genes: Soil535|Soil535.peg.1532

864. MNXR138563_c
   Nicotinamide adenine dinucleotide + D-Mannitol 1-phosphate <-> H+ + Nicotinamide adenine dinucleotide - reduced + D-Fructose 6-phosphate  (cytosol)
   Genes: Soil535|Soil535.peg.3125

865. MNXR138575_c
   D-Mannose 6-phosphate <-> D-Fructose 6-phosphate  (cytosol)
   Genes: Soil535|Soil535.peg.2962 or Soil535|Soil535.peg.3596 or Soil535|Soil535.peg.884

866. MNXR138694_c
   ATP + D-Fructose 6-phosphate -> H+ + D-Fructose 1,6-bisphosphate + ADP  (cytosol)
   Genes: Soil535|Soil535.peg.1065

867. MNXR138346_c
   H2O + D-Fructose 1,6-bisphosphate -> Phosphate + D-Fructose 6-phosphate  (cytosol)
   Genes: Soil535|Soil535.peg.2652

868. MNXR138699_c
   D-Glucose 6-phosphate <-> D-Fructose 6-phosphate  (cytosol)
   Genes: Soil535|Soil535.peg.1533

869. MNXR138866_c
   D-Xylulose 5-phosphate + D-Erythrose 4-phosphate <-> Glyceraldehyde 3-phosphate + D-Fructose 6-phosphate  (cytosol)
   Genes: Soil535|Soil535.peg.1531

870. MNXR138987_c
   Phosphate + D-Fructose 6-phosphate -> H2O + D-Erythrose 4-phosphate + Acetyl phosphate  (cytosol)
   Genes: Soil535|Soil535.peg.2399

871. MNXR97842_c
   H2O + D-Erythrose 4-phosphate + Nicotinamide adenine dinucleotide -> 2 H+ + Nicotinamide adenine dinucleotide - reduced + 4-Phospho-D-erythronate  (cytosol)
   Genes: Soil535|Soil535.peg.1678 or Soil535|Soil535.peg.1541

872. MNXR102495_c
   4-Phospho-D-erythronate + Nicotinamide adenine dinucleotide <-> H+ + Nicotinamide adenine dinucleotide - reduced + 2-Oxo-3-hydroxy-4-phosphobutanoate  (cytosol)
   Genes: Soil535|Soil535.peg.2731

873. RXN-18601_c
   4-Phospho-D-erythronate + Nicotinamide adenine dinucleotide -> Nicotinamide adenine dinucleotide - reduced + CO2 + Dihydroxyacetone phosphate  (cytosol)
   Genes: Soil535|Soil535.peg.565

874. MNXR101551_c
   Dihydroxyacetone phosphate -> Methylglyoxal + Phosphate  (cytosol)
   Genes: Soil535|Soil535.peg.590 (can also be spontaneous)

875. MNXR95788_c
   H+ + Methylglyoxal + Nicotinamide adenine dinucleotide phosphate - reduced -> Acetol + Nicotinamide adenine dinucleotide phosphate  (cytosol)
   Genes: Soil535|Soil535.peg.2951 or Soil535|Soil535.peg.2955 or Soil535|Soil535.peg.3705 or Soil535|Soil535.peg.3866 or Soil535|Soil535.peg.4226

876. MNXR101010_c
   H+ + Methylglyoxal + Nicotinamide adenine dinucleotide phosphate - reduced -> L-Lactaldehyde + Nicotinamide adenine dinucleotide phosphate  (cytosol)
   Genes: Soil535|Soil535.peg.1686

877. MNXR100354_c
   H2O + Methylglyoxal -> H+ + (R)-lactate  (cytosol)
   Genes: Soil535|Soil535.peg.129 or Soil535|Soil535.peg.413 or Soil535|Soil535.peg.308

878. MNXR106430_c
   H2O + Methylglyoxal + Nicotinamide adenine dinucleotide -> 2 H+ + Nicotinamide adenine dinucleotide - reduced + Pyruvate  (cytosol)
   Genes: Soil535|Soil535.peg.1802 or Soil535|Soil535.peg.778 or Soil535|Soil535.peg.27 or Soil535|Soil535.peg.999 or Soil535|Soil535.peg.1054 or Soil535|Soil535.peg.1091 or Soil535|Soil535.peg.2092 or Soil535|Soil535.peg.1247 or Soil535|Soil535.peg.2134

879. MNXR104918_c
   Dihydroxyacetone phosphate <-> Glyceraldehyde 3-phosphate  (cytosol)
   Genes: Soil535|Soil535.peg.1539 or Soil535|Soil535.peg.1540 or Soil535|Soil535.peg.562

880. MNXR141859_c
   deoxyribose 5 phosphate <-> Glyceraldehyde 3-phosphate + Acetaldehyde  (cytosol)
   Genes: Soil535|Soil535.peg.1053

881. MNXR107105_c
   Sedoheptulose 7-phosphate + Glyceraldehyde 3-phosphate <-> D-Xylulose 5-phosphate + ribose 5 phosphate  (cytosol)
   Genes: Soil535|Soil535.peg.1531

882. MNXR106802_c
   ATP + ribose 5 phosphate <-> H+ + AMP + 5-Phospho-alpha-D-ribose 1-diphosphate  (cytosol)
   Genes: Soil535|Soil535.peg.2589

883. MNXR102231_c
   Diphosphate + Orotidine 5'-phosphate <-> Orotate + 5-Phospho-alpha-D-ribose 1-diphosphate  (cytosol)
   Genes: Soil535|Soil535.peg.2007

884. MNXR105142_c
   Uracil + 5-Phospho-alpha-D-ribose 1-diphosphate -> Diphosphate + UMP  (cytosol)
   Genes: Soil535|Soil535.peg.1588 or Soil535|Soil535.peg.670

885. MNXR95842_c
   Diphosphate + N-(5-Phospho-D-ribosyl)anthranilate <-> 2 3 Hydroxyanthranilate + 5-Phospho-alpha-D-ribose 1-diphosphate  (cytosol)
   Genes: Soil535|Soil535.peg.223 or Soil535|Soil535.peg.1383

886. MNXR106707_c
   H+ + Nicotinamide adenine dinucleotide - reduced + 2 3 Hydroxyanthranilate + O2 <-> CO2 + 2 Ammonium + Catechol + Nicotinamide adenine dinucleotide  (cytosol)
   Genes: Soil535|Soil535.peg.2899 or Soil535|Soil535.peg.3322 or Soil535|Soil535.peg.2036

887. MNXR96456_c
   Catechol + O2 -> H+ + 2-Hydroxymuconate semialdehyde  (cytosol)
   Genes: Soil535|Soil535.peg.777 or Soil535|Soil535.peg.2265 or Soil535|Soil535.peg.4461

888. MNXR125782_c
   2-Hydroxymuconate semialdehyde + H2O -> 2 H+ + 2-Oxopent-4-enoate + Formate  (cytosol)
   Genes: Soil535|Soil535.peg.4235

889. MNXR126136_c
   H2O + 2-Oxopent-4-enoate -> 4-Hydroxy-2-oxopentanoate  (cytosol)
   Genes: Soil535|Soil535.peg.1245 or Soil535|Soil535.peg.782

890. MNXR100679_c
   4-Hydroxy-2-oxopentanoate -> Pyruvate + Acetaldehyde  (cytosol)

891. MNXR95750_c
   H2O + Nicotinamide adenine dinucleotide phosphate + Acetaldehyde -> 2 H+ + Acetate + Nicotinamide adenine dinucleotide phosphate - reduced  (cytosol)
   Genes: Soil535|Soil535.peg.1091 or Soil535|Soil535.peg.4487

892. MNXR95726_c
   H+ + Nicotinamide adenine dinucleotide phosphate - reduced + Acetaldehyde -> Ethanol + Nicotinamide adenine dinucleotide phosphate  (cytosol)
   Genes: Soil535|Soil535.peg.2955 or Soil535|Soil535.peg.3500 or Soil535|Soil535.peg.2951 or Soil535|Soil535.peg.2210

893. MNXR105311_c
   O-phosphoethanolamine + H2O <-> 2 Ammonium + Acetaldehyde + Phosphate  (cytosol)
   Genes: Soil535|Soil535.peg.1700

894. MNXR106810_c
   Alpha-D-Ribose 1-phosphate <-> 3 ribose 5 phosphate  (cytosol)
   Genes: Soil535|Soil535.peg.583 or Soil535|Soil535.peg.835 or Soil535|Soil535.peg.893 or Soil535|Soil535.peg.3136

895. MNXR107093_c
   D-Xylulose 5-phosphate + Phosphate -> H2O + Acetyl phosphate + Glyceraldehyde 3-phosphate  (cytosol)
   Genes: Soil535|Soil535.peg.2399

896. MNXR103369_c
   D-Ribulose 5-phosphate + L-Glutamine + Glyceraldehyde 3-phosphate -> H+ + Pyridoxal 5'-phosphate + 3 H2O + L-Glutamate + Phosphate  (cytosol)
   Genes: Soil535|Soil535.peg.1618 or Soil535|Soil535.peg.1619

897. MNXR138345_c
   beta-D-Fructose 1,6-bisphosphate <-> Glyceraldehyde 3-phosphate + Dihydroxyacetone phosphate  (cytosol)
   Genes: Soil535|Soil535.peg.2650

898. MNXR104869_c
   D-Xylulose 5-phosphate + D-Erythrose 4-phosphate <-> Glyceraldehyde 3-phosphate + 2 β-D-fructofuranose 6-phosphate  (cytosol)
   Genes: Soil535|Soil535.peg.1531

899. MNXR106811_c
   H2O + Nicotinamide adenine dinucleotide phosphate + Glyceraldehyde 3-phosphate -> 2 H+ + 3-Phospho-D-glycerate + Nicotinamide adenine dinucleotide phosphate - reduced  (cytosol)
   Genes: Soil535|Soil535.peg.1802 or Soil535|Soil535.peg.778 or Soil535|Soil535.peg.27 or Soil535|Soil535.peg.999 or Soil535|Soil535.peg.1054 or Soil535|Soil535.peg.3320 or Soil535|Soil535.peg.2092 or Soil535|Soil535.peg.1072 or Soil535|Soil535.peg.1247 or Soil535|Soil535.peg.4487 or Soil535|Soil535.peg.4542 or Soil535|Soil535.peg.4448 or Soil535|Soil535.peg.2134 or Soil535|Soil535.peg.2718 or Soil535|Soil535.peg.2147

900. MNXR104715_c
   2 Sedoheptulose 7-phosphate + Glyceraldehyde 3-phosphate <-> D-Erythrose 4-phosphate + 2 β-D-fructofuranose 6-phosphate  (cytosol)
   Genes: Soil535|Soil535.peg.1532 or Soil535|Soil535.peg.1533

901. MNXR95167_c
   β-D-fructofuranose + ATP <-> H+ + ADP + β-D-fructofuranose 6-phosphate  (cytosol)
   Genes: Soil535|Soil535.peg.2449

902. MNXR115892_c
   2 β-D-fructofuranose 6-phosphate + Phosphate -> H2O + D-Erythrose 4-phosphate + Acetyl phosphate  (cytosol)
   Genes: Soil535|Soil535.peg.2399

903. MNXR138698_c
   ATP + 2 β-D-fructofuranose 6-phosphate -> H+ + ADP + beta-D-Fructose 1,6-bisphosphate  (cytosol)
   Genes: Soil535|Soil535.peg.1065

904. MNXR138109_c
   H2O + beta-D-Fructose 1,6-bisphosphate -> 2 β-D-fructofuranose 6-phosphate + Phosphate  (cytosol)
   Genes: Soil535|Soil535.peg.2651 or Soil535|Soil535.peg.2652

905. MNXR116180_c
   hexulose 6-phosphate <-> 2 β-D-fructofuranose 6-phosphate  (cytosol)
   Genes: Soil535|Soil535.peg.2049

906. MNXR101382_c
   CPD-15979 <-> 2 β-D-fructofuranose 6-phosphate  (cytosol)
   Genes: Soil535|Soil535.peg.823 or Soil535|Soil535.peg.884 or Soil535|Soil535.peg.4377

907. MNXR101311_c
   Nicotinamide adenine dinucleotide + D-Mannitol 1-phosphate <-> H+ + Nicotinamide adenine dinucleotide - reduced + 2 β-D-fructofuranose 6-phosphate  (cytosol)
   Genes: Soil535|Soil535.peg.3125

908. MNXR139083_c
   Diphosphate + 2 β-D-fructofuranose 6-phosphate <-> H+ + Phosphate + beta-D-Fructose 1,6-bisphosphate  (cytosol)
   Genes: Soil535|Soil535.peg.1065

909. MNXR139669_c
   ADP + 2 β-D-fructofuranose 6-phosphate <-> H+ + AMP + beta-D-Fructose 1,6-bisphosphate  (cytosol)
   Genes: Soil535|Soil535.peg.3597

910. MNXR102535_c
   2 D-Glucose 6-phosphate <-> 2 β-D-fructofuranose 6-phosphate  (cytosol)
   Genes: Soil535|Soil535.peg.1532 or Soil535|Soil535.peg.1533

911. MNXR138998_c
   ATP + 2 D-Fructose <-> ADP + 2 β-D-fructofuranose 6-phosphate  (cytosol)
   Genes: Soil535|Soil535.peg.2449

912. MNXR102536_c
   alpha-D-glucose 6-phosphate <-> 2 β-D-fructofuranose 6-phosphate  (cytosol)
   Genes: Soil535|Soil535.peg.1532 or Soil535|Soil535.peg.1533

913. MNXR99910_c
   Beta D glucose 6 phosphate <-> 2 β-D-fructofuranose 6-phosphate  (cytosol)
   Genes: Soil535|Soil535.peg.1532 or Soil535|Soil535.peg.1533

914. MNXR114174_c
   H2O + Glyceraldehyde 3-phosphate + Nicotinamide adenine dinucleotide -> 2 H+ + Nicotinamide adenine dinucleotide - reduced + 3-Phospho-D-glycerate  (cytosol)
   Genes: Soil535|Soil535.peg.1802 or Soil535|Soil535.peg.778 or Soil535|Soil535.peg.27 or Soil535|Soil535.peg.999 or Soil535|Soil535.peg.1054 or Soil535|Soil535.peg.2092 or Soil535|Soil535.peg.1072 or Soil535|Soil535.peg.1247 or Soil535|Soil535.peg.4448 or Soil535|Soil535.peg.2134

915. MNXR99876_c
   H+ + Nicotinamide adenine dinucleotide - reduced + Dihydroxyacetone phosphate -> Glycerol 3-phosphate + Nicotinamide adenine dinucleotide  (cytosol)
   Genes: Soil535|Soil535.peg.4298

916. MNXR99875_c
   Flavin adenine dinucleotide oxidized + Glycerol 3-phosphate <-> Flavin adenine dinucleotide reduced + Dihydroxyacetone phosphate  (cytosol)
   Genes: Soil535|Soil535.peg.2768

917. MNXR99462_c
   L Xylulose 1 phosphate <-> Glycolaldehyde + Dihydroxyacetone phosphate  (cytosol)
   Genes: Soil535|Soil535.peg.520

918. MNXR100060_c
   H2O + Glycolaldehyde + Nicotinamide adenine dinucleotide -> 2 H+ + Nicotinamide adenine dinucleotide - reduced + Glycolate  (cytosol)
   Genes: Soil535|Soil535.peg.1802

919. MNXR100340_c
   Glycolate + Menaquinone 8 -> Menaquinol 8 + Glyoxylate  (cytosol)
   Genes: Soil535|Soil535.peg.4003

920. MNXR100341_c
   2-Demethylmenaquinone 8 + Glycolate -> 2-Demethylmenaquinol 8 + Glyoxylate  (cytosol)
   Genes: Soil535|Soil535.peg.4003

921. MNXR115944_c
   Glycolate + 2 an oxidized unknown electron carrier -> Glyoxylate + a reduced unknown electron carrier  (cytosol)
   Genes: Soil535|Soil535.peg.1088 or Soil535|Soil535.peg.4003

922. MNXR139358_c
   D arabino 6 Phospho hex 3 ulose <-> D-Fructose 6-phosphate  (cytosol)
   Genes: Soil535|Soil535.peg.2048

923. MNXR102510_c
   Sedoheptulose 7-phosphate + ATP <-> H+ + Sedoheptulose 1,7-bisphosphate + ADP  (cytosol)
   Genes: Soil535|Soil535.peg.1065

924. MNXR104279_c
   Sedoheptulose 1,7-bisphosphate + H2O -> 2 Sedoheptulose 7-phosphate + Phosphate  (cytosol)
   Genes: Soil535|Soil535.peg.2652

925. MNXR104084_c
   Alpha-D-Ribose 5-phosphate <-> D-Ribulose 5-phosphate  (cytosol)
   Genes: Soil535|Soil535.peg.3726 or Soil535|Soil535.peg.543 or Soil535|Soil535.peg.561

926. MNXR103432_c
   ATP + D Ribulose <-> H+ + D-Ribulose 5-phosphate + ADP  (cytosol)
   Genes: Soil535|Soil535.peg.2219

927. MNXR109495_c
   D-Ribulose 5-phosphate + Formaldehyde <-> D arabino 6 Phospho hex 3 ulose  (cytosol)
   Genes: Soil535|Soil535.peg.2049

928. MNXR123390_c
   H+ + Nicotinamide adenine dinucleotide - reduced + D-Ribulose 5-phosphate -> H2O + 1-deoxy-D-xylulose 5-phosphate + Nicotinamide adenine dinucleotide  (cytosol)
   Genes: Soil535|Soil535.peg.241 or Soil535|Soil535.peg.1149 or Soil535|Soil535.peg.4389

929. MNXR102439_c
   1-deoxy-D-xylulose 5-phosphate + O-Phospho-4-hydroxy-L-threonine + Nicotinamide adenine dinucleotide -> H+ + Nicotinamide adenine dinucleotide - reduced + CO2 + 2 H2O + Pyridoxine 5'-phosphate + Phosphate  (cytosol)
   Genes: Soil535|Soil535.peg.565

930. MNXR102438_c
   O2 + Pyridoxine 5'-phosphate -> Pyridoxal 5'-phosphate + Hydrogen peroxide  (cytosol)
   Genes: Soil535|Soil535.peg.3501

931. MNXR102440_c
   H2O + Pyridoxine 5'-phosphate -> Pyridoxine + Phosphate  (cytosol)
   Genes: Soil535|Soil535.peg.2001 or Soil535|Soil535.peg.592

932. MNXR103363_c
   O2 + Pyridoxine -> Hydrogen peroxide + Pyridoxal  (cytosol)
   Genes: Soil535|Soil535.peg.3501

933. MNXR116179_c
   hexulose 6-phosphate <-> D-Ribulose 5-phosphate + Formaldehyde  (cytosol)
   Genes: Soil535|Soil535.peg.2049

934. MNXR95732_c
   H2O + Formaldehyde + Nicotinamide adenine dinucleotide -> 2 H+ + Nicotinamide adenine dinucleotide - reduced + Formate  (cytosol)
   Genes: Soil535|Soil535.peg.1802 or Soil535|Soil535.peg.655

935. MNXR95708_c
   Methanol + Nicotinamide adenine dinucleotide <-> H+ + Nicotinamide adenine dinucleotide - reduced + Formaldehyde  (cytosol)
   Genes: Soil535|Soil535.peg.2027

936. MNXR140148_c
   D-Ribose + ATP -> H+ + ADP + 3 ribose 5 phosphate  (cytosol)
   Genes: Soil535|Soil535.peg.2005

937. MNXR103349_c
   Xanthosine + Phosphate -> Xanthine + Alpha-D-Ribose 1-phosphate  (cytosol)
   Genes: Soil535|Soil535.peg.836

938. MNXR103345_c
   Guanosine + Phosphate <-> Guanine + Alpha-D-Ribose 1-phosphate  (cytosol)
   Genes: Soil535|Soil535.peg.836

939. MNXR100464_c
   H+ + H2O + Guanine -> Ammonium + Xanthine  (cytosol)
   Genes: Soil535|Soil535.peg.3029

940. MNXR103346_c
   Deoxyguanosine + Phosphate <-> Guanine + 2-deoxy-alpha-D-ribose 1-phosphate  (cytosol)
   Genes: Soil535|Soil535.peg.836

941. MNXR103344_c
   Deoxyadenosine + Phosphate <-> Adenine + 2-deoxy-alpha-D-ribose 1-phosphate  (cytosol)
   Genes: Soil535|Soil535.peg.836

942. MNXR103116_c
   2-deoxy-alpha-D-ribose 1-phosphate <-> 2-Deoxy-D-ribose 5-phosphate  (cytosol)
   Genes: Soil535|Soil535.peg.3136

943. MNXR97787_c
   2-Deoxy-D-ribose 5-phosphate -> Glyceraldehyde 3-phosphate + Acetaldehyde  (cytosol)
   Genes: Soil535|Soil535.peg.1053

944. MNXR103377_c
   Uridine + Phosphate <-> Uracil + Alpha-D-Ribose 1-phosphate  (cytosol)
   Genes: Soil535|Soil535.peg.830

945. MNXR103376_c
   Cytidine + Phosphate <-> Alpha-D-Ribose 1-phosphate + Cytosine  (cytosol)
   Genes: Soil535|Soil535.peg.830

946. MNXR96927_c
   H+ + H2O + Cytosine -> Ammonium + Uracil  (cytosol)
   Genes: Soil535|Soil535.peg.673

947. MNXR100830_c
   IMP + H2O + Nicotinamide adenine dinucleotide <-> H+ + Nicotinamide adenine dinucleotide - reduced + XMP  (cytosol)
   Genes: Soil535|Soil535.peg.924 or Soil535|Soil535.peg.2764

948. MNXR100384_c
   H2O + XMP + ATP + L-Glutamine -> 2 H+ + Diphosphate + GMP + AMP + L-Glutamate  (cytosol)
   Genes: Soil535|Soil535.peg.674

949. MNXR100383_c
   Ammonium + XMP + ATP -> 2 H+ + Diphosphate + GMP + AMP  (cytosol)
   Genes: Soil535|Soil535.peg.674

950. MNXR97421_c
   (S)-Dihydroorotate + Menaquinone 8 -> Menaquinol 8 + Orotate  (cytosol)
   Genes: Soil535|Soil535.peg.3212

951. MNXR99213_c
   Flavin adenine dinucleotide reduced + Menaquinone 8 -> Menaquinol 8 + Flavin adenine dinucleotide oxidized  (cytosol)
   Genes: Soil535|Soil535.peg.1140

952. MNXR101441_c
   Menaquinone 8 + L-Malate -> Menaquinol 8 + Oxaloacetate  (cytosol)
   Genes: Soil535|Soil535.peg.711